One subsystem of AGORA2 Streptococcus pneumoniae GA04175, a genome-scale metabolic model of Streptococcus pneumoniae GA04175, version 2.01: 4 reactions and 5 genes.

1. 4-Hydroxy-L-threonine synthase, EC 4.2.3.1
   Water + O-Phospho-4-hydroxy-L-threonine => 4-Hydroxy-L-threonine + hydrogenphosphate  (cytosol)
   Genes: CN65_RS13290

2. Erythrose 4-phosphate dehydrogenase, EC 1.2.1.72
   D-Erythrose 4-phosphate + Water + Nicotinamide adenine dinucleotide <=> 4-Phospho-D-erythronate + 2 proton + Nicotinamide adenine dinucleotide - reduced  (cytosol)
   Genes: 760745.3.1998.peg

3. Pyridoxine biosynthesis glutamine amidotransferase, EC 2.4.2.-
   Glyceraldehyde 3-phosphate + L-glutamine + D-ribulose 5-phosphate(2-) => L-glutamate + 3 Water + proton + hydrogenphosphate + Pyridoxal 5-phosphate  (cytosol)
   Genes: CN65_RS09980 or CN65_RS09985

4. Pyridoxal Kinase, EC 2.7.1.35
   ATP + Pyridoxal => ADP + proton + Pyridoxal 5-phosphate  (cytosol)
   Genes: 760745.3.1587_12.peg

Genes: CN65_RS13290, 760745.3.1998.peg, CN65_RS09980, CN65_RS09985, 760745.3.1587_12.peg

Subsystem: Vitamin B6 metabolism